AGORA 1.03 Porphyromonas asaccharolytica DSM 20707: Cell wall biosynthesis
Organism: Porphyromonas asaccharolytica DSM 20707
16 reactions and 13 genes.

- CMP + 2 H+ + Plasmenylethanolamine <-> 1-Alkenyl-2-acylglycerol + CDP-ethanolamine(1-) in the cytosol. R07384, encoded by g.3543.peg.106.
- Ethanolamine -> acetaldehyde + Ammonium in the cytosol. Ethanolamine ammonia-lyase (EC 4.3.1.7), encoded by g.3543.peg.128.
- D-Glucosamine 1-phosphate <-> D-Glucosamine 6-phosphate in the cytosol. phosphoglucosamine mutase (EC 5.4.2.10), encoded by 879243.3.peg.195.
- dTDP-4-dehydro-6-deoxy-alpha-D-glucose(2-) -> dTDP-4-dehydro-6-deoxy-L-mannose(2-) in the cytosol. DTDP-4-Dehydrorhamnose 3, 5-Epimerase (EC 5.1.3.13), encoded by g.3543.peg.618.
- H+ + NADPH + UDP-N-acetyl-3-O-(1-carboxyvinyl)-D-glucosamine -> NADP+ + UDP-N-acetylmuramate in the cytosol. UDP-N-acetylenolpyruvoylglucosamine reductase (EC 1.3.1.98), encoded by g.3543.peg.397.
- L-alanine + ATP + UDP-N-acetylmuramate -> ADP + H+ + phosphate + UDP-N-acetylmuramoyl-L-alanine in the cytosol. UDP-N-acetylmuramoyl-L-alanine synthetase (EC 6.3.2.8), encoded by g.3543.peg.399.
- ATP + D-Glutamate + UDP-N-acetylmuramoyl-L-alanine -> ADP + H+ + phosphate + UDP-N-acetylmuramoyl-L-alanyl-D-glutamate in the cytosol. UDP-N-acetylmuramoyl-L-alanyl-D-glutamate synthetase (EC 6.3.2.9), encoded by g.3543.peg.68.
- meso-2,6-Diaminoheptanedioate + ATP + UDP-N-acetylmuramoyl-L-alanyl-D-glutamate -> ADP + H+ + phosphate + UDP-N-acetylmuramoyl-L-alanyl-D-gamma-glutamyl-meso-2,6-diaminopimelate in the cytosol. UDP-N-acetylmuramoyl-L-alanyl-D-glutamyl-meso-2,6-diaminopimelate synthetase (EC 6.3.2.13), encoded by g.3543.peg.371.
- D-Alanyl-D-alanine + ATP + UDP-N-acetylmuramoyl-L-alanyl-D-gamma-glutamyl-meso-2,6-diaminopimelate -> ADP + H+ + phosphate + UDP-N-acetylmuramoyl-L-alanyl-D-glutamyl-meso-2,6-diaminopimeloyl-D-alanyl-D-alanine in the cytosol. UDP-N-acetylmuramoyl-L-alanyl-D-glutamyl-meso-2,6-diaminopimeloyl-D-alanyl-D-alanine synthetase (EC 6.3.2.10), encoded by g.3543.peg.730 or g.3543.peg.120.
- Undecaprenyl phosphate + UDP-N-acetylmuramoyl-L-alanyl-D-glutamyl-meso-2,6-diaminopimeloyl-D-alanyl-D-alanine -> Undecaprenyl-diphospho-N-acetylmuramoyl-L-alanyl-D-glutamyl-meso-2,6-diaminopimeloyl-D-alanyl-D-alanine + UMP in the cytosol. phospho-N-acetylmuramoyl-pentapeptide-transferase (meso-2,6-diaminopimelate) (EC 2.7.8.13), encoded by g.3543.peg.106.
- UDP-N-acetyl-alpha-D-glucosamine(2-) + Undecaprenyl-diphospho-N-acetylmuramoyl-L-alanyl-D-glutamyl-meso-2,6-diaminopimeloyl-D-alanyl-D-alanine -> H+ + Undecaprenyl-diphospho-N-acetylmuramoyl-(N-acetylglucosamine)-L-ala-D-glu-meso-2,6-diaminopimeloyl-D-ala-D-ala + UDP in the cytosol. UDP-N-acetylglucosamine-N-acetylmuramyl-(pentapeptide)pyrophosphoryl-undecaprenol N-acetylglucosamine transferase (EC 2.4.1.227), encoded by g.3543.peg.477.
- Peptidoglycan polymer (n-1 subunits) + H+ + Undecaprenyl-diphospho-N-acetylmuramoyl-(N-acetylglucosamine)-L-ala-D-glu-meso-2,6-diaminopimeloyl-D-ala-D-ala -> Peptidoglycan polymer (n subunits) + CO2 + Undecaprenyl diphosphate in the cytosol. Peptidoglycan subunit synthesis, encoded by unknown gene.
- H2O + Undecaprenyl diphosphate -> H+ + phosphate + Undecaprenyl phosphate in the cytosol. undecaprenyl-diphosphatase, encoded by g.3543.peg.944.
- UDP-N-acetylmuramoyl-L-alanyl-gamma-D-glutamyl-L-lysyl-D-alanyl-D-alanine + Undecaprenyl phosphate -> Undecaprenyl-diphospho-N-acetylmuramoyl-L-alanyl-gamma-D-glutamyl-L-lysyl-D-alanyl-D-alanine + UMP in the cytosol. phospho-N-acetylmuramoyl-pentapeptide-transferase (gamma-glutamate) (EC 2.7.8.13), encoded by g.3543.peg.106.
- Undecaprenyl-diphospho-N-acetylmuramoyl-L-alanyl-gamma-D-glutamyl-L-lysyl-D-alanyl-D-alanine + UDP-N-acetyl-alpha-D-glucosamine(2-) -> H+ + Undecaprenyl-diphospho-N-acetylmuramoyl-(N-acetylglucosamine)-L-alanyl-gamma-D-glutamyl-L-lysyl-D-alanyl-D-alanine + UDP in the cytosol. UDP-N-acetylglucosamine-N-acetylmuramyl-(pentapeptide)pyrophosphoryl-undecaprenol N-acetylglucosamine transferase (EC 2.4.1.227), encoded by g.3543.peg.477.
- Farnesyl diphosphate + 8 Isopentenyl diphosphate -> 8 Diphosphate + Undecaprenyl diphosphate in the cytosol. Undecaprenyl diphosphate synthase (EC 2.5.1, 2.5.1.31, 2.5.1.), encoded by g.3543.peg.791.

Genes: g.3543.peg.106, g.3543.peg.128, 879243.3.peg.195, g.3543.peg.618, g.3543.peg.371, g.3543.peg.477, g.3543.peg.68, g.3543.peg.399, g.3543.peg.397, g.3543.peg.944, g.3543.peg.791, g.3543.peg.730, g.3543.peg.120